Cardiolipin Biosynthesis CL(18:0/18:4(6Z,9Z,12Z,15Z)/14:0/18:2(9Z,12Z)) (SMP0650706)

Organism: Rattus norvegicus
Category: Metabolite Pathway / Metabolic
Propagated by homology from SMP0212799

Description:
Cardiolipin (CL) is an important component of the inner mitochondrial membrane where it constitutes about 20% of the total lipid composition. It is essential for the optimal function of numerous enzymes that are involved in mitochondrial energy metabolism (Wikipedia). Cardiolipin biosynthesis occurs mainly in the mitochondria, but there also exists an alternative synthesis route for CDP-diacylglycerol that takes place in the endoplasmic reticulum. This second route may supplement this pathway. All membrane-localized enzymes are coloured dark green in the image. First, dihydroxyacetone phosphate (or glycerone phosphate) from glycolysis is used by the cytosolic enzyme glycerol-3-phosphate dehydrogenase [NAD(+)] to synthesize sn-glycerol 3-phosphate. Second, the mitochondrial outer membrane enzyme glycerol-3-phosphate acyltransferase esterifies an acyl-group to the sn-1 position of sn-glycerol 3-phosphate to form 1-acyl-sn-glycerol 3-phosphate (lysophosphatidic acid or LPA). Third, the enzyme 1-acyl-sn-glycerol-3-phosphate acyltransferase converts LPA into phosphatidic acid (PA or 1,2-diacyl-sn-glycerol 3-phosphate) by esterifying an acyl-group to the sn-2 position of the glycerol backbone. PA is then transferred to the inner mitochondrial membrane to continue cardiolipin synthesis. Fourth, magnesium-dependent phosphatidate cytidylyltransferase catalyzes the conversion of PA into CDP-diacylglycerol. Fifth, CDP-diacylglycerol--glycerol-3-phosphate 3-phosphatidyltransferase synthesizes phosphatidylglycerophosphate (PGP). Sixth, phosphatidylglycerophosphatase and protein-tyrosine phosphatase dephosphorylates PGP to form phosphatidylglycerol (PG). Last, cardiolipin synthase catalyzes the synthesis of cardiolipin by transferring a phosphatidyl group from a second CDP-diacylglycerol to PG. It requires a divalent metal cation cofactor.

References:
PMID 15057822, PMID 22673903, PMID 15489334, PMID 15632090